Organism: Saccharomyces cerevisiae S288C
Source: YMDB

Reactions of these enzymes among the pathway's metabolites:
1. PA(10:0/15:1(9Z)) + Hydrogen Ion + Cytidine triphosphate => Pyrophosphate + CDP-DG(10:0/15:1(9Z)); enzyme: Phosphatidate cytidylyltransferase (CDS1), Phosphatidate cytidylyltransferase, mitochondrial (TAM41)
2. CDP-DG(10:0/15:1(9Z)) + Glycerol 3-phosphate => PGP(16:0/16:0) + Hydrogen Ion + Cytidine monophosphate; enzyme: CDP-diacylglycerol--glycerol-3-phosphate 3-phosphatidyltransferase (PGS1)
3. PGP(16:0/16:0) + water => phosphate + PG(16:0/16:0); enzyme: Phosphatidylglycerophosphatase GEP4, mitochondrial (GEP4)
4. PG(16:0/16:0) + CDP-DG(15:1(11Z)/28:1(9Z)) => Cytidine monophosphate + Hydrogen Ion + CL(10:0/15:1(9Z)/15:1(11Z)/28:1(9Z)); enzyme: Cardiolipin synthase (CRD1)
5. CL(10:0/15:1(9Z)/15:1(11Z)/28:1(9Z)) => 1-MLCL(0:0/16:0/16:0/16:0); enzyme: Cld1p (N1P9W4)
6. 2-MLCL(16:0/16:0/16:0/0:0) => CL(10:0/15:1(9Z)/15:1(11Z)/28:1(9Z)); enzyme: Taz1p (N1NWI7)

Proteins:
Probable 1-acyl-sn-glycerol-3-phosphate acyltransferase (SLC1, YDL052C, P33333); Glycerol-3-phosphate O-acyltransferase 1 (GPT1, YBL011W, P32784); Glycerol-3-phosphate O-acyltransferase 2 (GPT2, YKR067W, P36148); Lysophospholipid acyltransferase (ALE1, YOR175C, Q08548); CDP-diacylglycerol--glycerol-3-phosphate 3-phosphatidyltransferase (PGS1, YCL004W, P25578); Phosphatidate cytidylyltransferase (CDS1, YBR029C, P38221); Cardiolipin synthase (CRD1, YDL142C, Q07560); Lipase 5 (TGL5, YOR081C, Q12043); Lipase 4 (TGL4, YKR089C, P36165); Phosphatidylglycerophosphatase GEP4, mitochondrial (GEP4, YHR100C, P38812); Taz1p (N1NWI7); Cld1p (N1P9W4); Mitochondrial distribution and morphology protein 35 (MDM35, YKL053C-A, O60200); Mitochondrial distribution and morphology protein 10 (MDM10, YAL010C, P18409); Maintenance of mitochondrial morphology protein 1 (MMM1, YLL006W, P41800); Mitochondrial distribution and morphology protein 34 (MDM34, YGL219C, P53083); Phosphatidate cytidylyltransferase, mitochondrial (TAM41, YGR046W, P53230); Protein UPS1, mitochondrial (UPS1, YLR193C, Q05776); Lysophosphatidic acid:oleoyl-CoA acyltransferase 1 (LOA1, YPR139C, Q06508); Mitochondrial distribution and morphology protein 12 (MDM12, YOL009C, Q92328)

Metabolites:
Coenzyme A; Glycerol 3-phosphate; Pyrophosphate; LPA(16:0/0:0); Cytidine triphosphate; Palmityl-CoA; Dihydroxyacetone phosphate; Cytidine monophosphate; NADPH; NADP; hexadec-2-enoyl-CoA; palmitoyl-CoA; hydron; water; phosphate; PA(16:0/16:1(9Z)); CL(10:0/15:1(9Z)/15:1(11Z)/28:1(9Z)); 1-MLCL(0:0/16:0/16:0/16:0); 2-MLCL(16:0/16:0/16:0/0:0); CDP-DG(10:0/15:1(9Z)); CDP-DG(15:1(11Z)/28:1(9Z)); PA(10:0/15:1(9Z)); PGP(16:0/16:0); PG(16:0/16:0); Glycerone phosphate

Pathway: Cardiolipin Biosynthesis CL(10:0/15:1(9Z)/15:1(11Z)/28:1(9Z)) (PW005046)